Pentose phosphate pathway in Capnocytophaga canimorsus
Subsystem of 28188.26 (emmamglass/Bacterial_Pathogens_GENRE_Database), a genome-scale metabolic model of Capnocytophaga canimorsus. It holds 12 reactions and 11 genes.
The model file names no subsystems; reactions are grouped by the subsystem or pathway that their identifiers have in BiGG, VMH, KEGG or MetaCyc, so a group may be only a fragment of its pathway.
Gene identifiers with a prefix, such as ccm:Ccan_11140, appear to be sequence matches in KEGG and can belong to other species.

1. 2-Deoxy-D-Ribose-5-Phosphate Acetaldehyde-Lyase (D-Glyceraldehyde-3-Phosphate-Forming) (rxn00784_c), EC 4.1.2.4
   deoxyribose-5-phosphate <-> Acetaldehyde + Glyceraldehyde3-phosphate  (cytosol)
   Genes: ccm:Ccan_11140

2. Transketolase (rxn34273_c), EC 2.2.1.1
   D-Xylulose5-phosphate + alpha-D-Ribose 5-phosphate <-> Sedoheptulose7-phosphate + Glyceraldehyde3-phosphate  (cytosol)
   Genes: ccm:Ccan_13340 or capq:CGC52_10440

3. D-Fructose 6-phosphate:D-glyceraldehyde-3-phosphate glycolaldehyde transferase (rxn27536_c), EC 2.2.1.1
   D-Xylulose5-phosphate + D-Erythrose4-phosphate <-> Glyceraldehyde3-phosphate + 6-O-phosphonato-beta-D-fructofuranose  (cytosol)
   Genes: ccm:Ccan_13340 or capq:CGC52_10440

4. Transaldolase (rxn33318_c), EC 2.2.1.2
   Glyceraldehyde3-phosphate + Sedoheptulose7-phosphate <-> D-fructose-6-phosphate + D-Erythrose4-phosphate  (cytosol)
   Genes: ccm:Ccan_05730

5. D-Glucono-1,5-lactone lactonohydrolase (rxn01107_c), EC 3.1.1.17
   Gluconolactone + H2O <-> GLCN + H+  (cytosol)
   Genes: psl:Psta_4204

6. Ribokinase (rxn33469_c), EC 2.7.1.15
   D-Ribose + ATP <-> ADP + H+ + ribose-5-phosphate  (cytosol)
   Genes: mbj:KQ51_01759

7. 5-phosphoribose pyrophosphorylase (rxn38273_c), EC 2.7.6.1
   ATP + ribose-5-phosphate <-> AMP + H+ + PRPP  (cytosol)
   Genes: ccm:Ccan_15120

8. 5-phosphoribose isomerase (rxn38284_c), EC 5.3.1.6
   ribose-5-phosphate <-> D-Ribulose5-phosphate  (cytosol)
   Genes: ccm:Ccan_00350

9. Erythrose-4-Phosphate Epimerase (rxn28146_c), EC 5.1.3.1
   D-Ribulose5-phosphate <-> D-Xylulose5-phosphate  (cytosol)
   Genes: ccm:Ccan_11250

10. D-Ribose 1,5-phosphomutase (rxn00778_c), EC 5.4.2.2, 5.4.2.7
   Ribose 1-phosphate <-> ribose-5-phosphate  (cytosol)

11. Deoxyribokinase (rxn01987_c), EC 2.7.1.15
   ADP + H+ + deoxyribose-5-phosphate <-> Thyminose + ATP  (cytosol)
   Genes: mbj:KQ51_01759

12. Phosphoglucomutase (rxn34262_c), EC 5.4.2.2, 5.4.2.7
   Ribose 1-phosphate <-> alpha-D-Ribose 5-phosphate  (cytosol)
   Genes: salx:SALLE_v1c03860 or ccm:Ccan_07910

Genes: ccm:Ccan_11140, ccm:Ccan_13340, capq:CGC52_10440, ccm:Ccan_11250, psl:Psta_4204, ccm:Ccan_15120, ccm:Ccan_00350, ccm:Ccan_05730, mbj:KQ51_01759, salx:SALLE_v1c03860, ccm:Ccan_07910